A KEGG organism pathway
Organism: Marinomonas sp. THO17 (Prokaryotes > Bacteria > other Gammaproteobacteria > Marinomonas)
The steps and any description are KEGG's general ones. This genome's genes are matched to them by orthology.
Only part of this genome's gene assignments is listed here.

Reaction sequence 1:
1. L-Aspartate => 4-Phospho-L-aspartate. ATP + L-Aspartate <=> ADP + 4-Phospho-L-aspartate (R00480, EC 2.7.2.4). Catalysed by aspartate kinase: THO17_16240, THO17_31340.
2. 4-Phospho-L-aspartate => L-Aspartate 4-semialdehyde. L-Aspartate 4-semialdehyde + Orthophosphate + NADP+ <=> 4-Phospho-L-aspartate + NADPH + H+ (R02291, EC 1.2.1.11). Catalysed by aspartate-semialdehyde dehydrogenase: asd (THO17_02840).
3. L-Aspartate 4-semialdehyde => L-2,4-Diaminobutanoate. L-Glutamate + L-Aspartate 4-semialdehyde <=> 2-Oxoglutarate + L-2,4-Diaminobutanoate (R06977, EC 2.6.1.76). Catalysed by diaminobutyrate-2-oxoglutarate transaminase: ectB (THO17_31320).
4. L-2,4-Diaminobutanoate => N(gamma)-Acetyldiaminobutyrate. L-2,4-Diaminobutanoate + Acetyl-CoA <=> N(gamma)-Acetyldiaminobutyrate + CoA (R06978, EC 2.3.1.178). Catalysed by L-2,4-diaminobutyric acid acetyltransferase: ectA (THO17_31310).
5. N(gamma)-Acetyldiaminobutyrate => Ectoine. N(gamma)-Acetyldiaminobutyrate <=> H2O + Ectoine (R06979, EC 4.2.1.108). Catalysed by L-ectoine synthase: THO17_31330.

Reaction sequence 2 (genes listed for only part of it):
1. Betaine => N,N-Dimethylglycine. Betaine + NADH + H+ + Oxygen <=> N,N-Dimethylglycine + NAD+ + Formaldehyde + H2O (R13016, EC 1.14.13.251). Catalysed by glycine betaine monooxygenase B: gbcB (THO17_08040).
2. N,N-Dimethylglycine => Sarcosine. N,N-Dimethylglycine + 2 Oxidized ferredoxin + H2O <=> Sarcosine + Formaldehyde + 2 Reduced ferredoxin + 2 H+ (R13028, EC 1.5.7.3). Catalysed by N,N-dimethylglycine/sarcosine dehydrogenase: dgcA (THO17_08930); N,N-dimethylglycine/sarcosine dehydrogenase ferredoxin subunit: dgcB (THO17_08920).
3. Sarcosine => Glycine. Sarcosine + 2 Oxidized ferredoxin + H2O <=> Glycine + Formaldehyde + 2 Reduced ferredoxin + 2 H+ (R13029, EC 1.5.7.3). Catalysed by N,N-dimethylglycine/sarcosine dehydrogenase: dgcA; N,N-dimethylglycine/sarcosine dehydrogenase ferredoxin subunit: dgcB.
4. Glycine <=> L-Serine. Reaction R00945.
5. L-Serine => Pyruvate. L-Serine <=> Pyruvate + Ammonia (R00220, EC 4.3.1.19). Catalysed by threonine dehydratase: ilvA_1 (THO17_17340), ilvA_2 (THO17_25230).

Reaction sequence 3:
1. Choline => Betaine aldehyde. Choline + Acceptor <=> Betaine aldehyde + Reduced acceptor (R01025, EC 1.1.99.1). Catalysed by choline dehydrogenase: betA (THO17_25930).
2. Betaine aldehyde => Betaine. Betaine aldehyde + NAD+ + H2O <=> Betaine + NADH + 2 H+ (R02565, EC 1.2.1.8). Catalysed by betaine-aldehyde dehydrogenase: betB (THO17_25940). Alternatively: Betaine aldehyde + NADP+ + H2O <=> Betaine + NADPH + 2 H+ (R02566, EC 1.2.1.8). Catalysed by betaine-aldehyde dehydrogenase: betB.

Reaction sequence 4:
1. Glycine + Lipoylprotein <=> [Protein]-S8-aminomethyldihydrolipoyllysine + CO2 (R03425, EC 1.4.4.2). Catalysed by glycine cleavage system P protein (glycine dehydrogenase): gcvP (THO17_05020).
2. [Protein]-S8-aminomethyldihydrolipoyllysine + Tetrahydrofolate <=> Dihydrolipoylprotein + 5,10-Methylenetetrahydrofolate + Ammonia (R04125, EC 2.1.2.10). Catalysed by glycine cleavage system T protein (aminomethyltransferase): gcvT (THO17_04990).
3. Dihydrolipoylprotein => Lipoylprotein. Dihydrolipoylprotein + NAD+ <=> Lipoylprotein + NADH + H+ (R03815, EC 1.8.1.4). Catalysed by dihydrolipoyl dehydrogenase: lpdA_1 (THO17_09650), lpdA_2 (THO17_22530).
4. From the substrate of step 2: Glycine + Tetrahydrofolate => Ammonia + 5,10-Methylenetetrahydrofolate. Glycine + Tetrahydrofolate + NAD+ <=> 5,10-Methylenetetrahydrofolate + Ammonia + CO2 + NADH + H+ (R01221, EC 1.4.1.27). Catalysed by glycine cleavage system P protein (glycine dehydrogenase): gcvP; dihydrolipoyl dehydrogenase: lpdA_1, lpdA_2; glycine cleavage system T protein (aminomethyltransferase): gcvT; glycine cleavage system H protein: gcvH (THO17_05010).

Further reactions:
- O-Phospho-L-homoserine => L-Threonine. O-Phospho-L-homoserine + H2O <=> L-Threonine + Orthophosphate (R01466, EC 4.2.3.1). Catalysed by threonine synthase: thrC (THO17_16590).
- 3-Phosphonooxypyruvate <=> O-Phospho-L-serine. O-Phospho-L-serine + 2-Oxoglutarate <=> 3-Phosphonooxypyruvate + L-Glutamate (R04173, EC 2.6.1.52). Catalysed by phosphoserine aminotransferase: serC (THO17_10240).
- Glycine <=> Glyoxylate. Glycine + 2-Oxoglutarate <=> Glyoxylate + L-Glutamate (R00372, EC 2.6.1.44). Catalysed by alanine-glyoxylate transaminase / serine-glyoxylate transaminase / serine-pyruvate transaminase: THO17_00970.
- L-Threonine => 2-Oxobutanoate. L-Threonine <=> 2-Oxobutanoate + Ammonia (R00996, EC 4.3.1.19). Catalysed by threonine dehydratase: ilvA_1, ilvA_2.
- L-Threonine => L-2-Amino-3-oxobutanoic acid. L-Threonine + NAD+ <=> L-2-Amino-3-oxobutanoic acid + NADH + H+ (R01465, EC 1.1.1.103). Catalysed by threonine 3-dehydrogenase: tdh (THO17_17270).
- L-Serine <=> Hydroxypyruvate. L-Serine + Pyruvate <=> Hydroxypyruvate + L-Alanine (R00585, EC 2.6.1.51). Catalysed by alanine-glyoxylate transaminase / serine-glyoxylate transaminase / serine-pyruvate transaminase: THO17_00970.
- L-Serine <=> Glycine. L-Serine + Glyoxylate <=> Hydroxypyruvate + Glycine (R00588, EC 2.6.1.45). Catalysed by alanine-glyoxylate transaminase / serine-glyoxylate transaminase / serine-pyruvate transaminase: THO17_00970.
- L-Serine => Phosphatidylserine. CDP-diacylglycerol + L-Serine <=> CMP + Phosphatidylserine (R01800, EC 2.7.8.8). Catalysed by CDP-diacylglycerol---serine O-phosphatidyltransferase: pssA_1 (THO17_08080); CDP-diacylglycerol---serine O-phosphatidyltransferase: pssA_2 (THO17_32500).
- L-Serine => L-Tryptophan. L-Serine + Indoleglycerol phosphate <=> L-Tryptophan + D-Glyceraldehyde 3-phosphate + H2O (R02722, EC 4.2.1.20). Catalysed by tryptophan synthase alpha chain: trpA_1 (THO17_05510), trpA_2 (THO17_35990).
- D-Glycerate <=> Hydroxypyruvate. D-Glycerate + NAD+ <=> Hydroxypyruvate + NADH + H+ (R01388, EC 1.1.1.81). Catalysed by glyoxylate/hydroxypyruvate/2-ketogluconate reductase: ghrB (THO17_28410).
- D-Glycerate <=> Hydroxypyruvate. D-Glycerate + NADP+ <=> Hydroxypyruvate + NADPH + H+ (R01392, EC 1.1.1.79, 1.1.1.81). Catalysed by glyoxylate/hydroxypyruvate/2-ketogluconate reductase: ghrB.
- D-Glycerate => 2-Phospho-D-glycerate. D-Glycerate + ATP <=> 2-Phospho-D-glycerate + ADP (R08572, EC 2.7.1.165). Catalysed by glycerate 2-kinase: THO17_22950.
- 2-Phospho-D-glycerate <=> 3-Phospho-D-glycerate (R01518, EC 5.4.2.12). Catalysed by 2,3-bisphosphoglycerate-independent phosphoglycerate mutase: gpmM (THO17_28140).

Name of this pathway: Glycine, serine and threonine metabolism - Marinomonas sp. THO17
KEGG pathway math00260
Class: Metabolism > Amino acid metabolism

Modules complete in this genome:
- Ectoine biosynthesis, aspartate => ectoine (M00033)
- Betaine biosynthesis, choline => betaine (M00555)
- Glycine cleavage system (M00621)
- Betaine degradation, bacteria, betaine => pyruvate (M00975)
